One subsystem of Model Exported from COBRA Toolbox (emilpaulitz/PCM), a genome-scale metabolic model of an organism or community that the file does not name: 27 reactions and 11 genes.

- Homogentisate + [PR010401] Phytyl_diphosphate + 5.83112 prot_Q8VWJ1 => Diphosphate, Pyrophosphate + 2-Methyl-6-phytylquinol + CO2, carbon dioxide in the chloroplast. phytyl-diphosphate:homogentisate phytyltransferase (decarboxylating) (EC 2.5.1.115), encoded by At2g18950. Rhea 37975, 37976; KEGG R07500; MetaNetX MNXR145202. Imported from aragem model, gpr from Uniprot
- 2-Methyl-6-phytylquinol + S-Adenosylmethionine + 0.150496 prot_Q9LY74 => H+, proton + 2,3-Dimethyl-5-phytylquinol + Adenosylhomocysteine in the chloroplast. S-adenosyl-L-methionine:2-methyl-6-phytyl-1,4-benzoquinol C3-methyltransferase (EC 2.1.1.295), encoded by At3g63410. Rhea 37979, 37980; KEGG R07501; MetaNetX MNXR198492.
- 2 H+, proton + Chorismate + 2.85024 prot_Q9M9V6 => Isochorismate in the chloroplast. chorismate hydroxymutase (EC 5.4.4.2), encoded by At1g18870. Rhea 18985, 18986; KEGG R01717; MetaNetX MNXR100784.
- Isochorismate + 9.62747 prot_Q9M9V6 => 2 H+, proton + Chorismate in the chloroplast. chorismate hydroxymutase (reversible) (EC 5.4.4.2), encoded by At1g18870. Rhea 18985, 18986; KEGG R01717; MetaNetX MNXR100784.
- 2 H+, proton + Chorismate + 2.85887 prot_Q9S7H8 => Isochorismate in the chloroplast. chorismate hydroxymutase (EC 5.4.4.2), encoded by At1g74710. Rhea 18985, 18986; KEGG R01717; MetaNetX MNXR100784.
- Isochorismate + 9.65664 prot_Q9S7H8 => 2 H+, proton + Chorismate in the chloroplast. chorismate hydroxymutase (reversible) (EC 5.4.4.2), encoded by At1g74710. Rhea 18985, 18986; KEGG R01717; MetaNetX MNXR100784.
- NADH + H+, proton + Phylloquinone + 0.446876 prot_standard => Phylloquinol + NAD+ in the chloroplast. NADH:phylloquinone oxidoreductase (EC 1.6.5.2), no gene assigned. Rhea 74075, 74076; KEGG R03816; MetaNetX MNXR108448. Evidence and GPR from Uniprot or BRENDA
- H+, proton + Phylloquinol + Adenosylhomocysteine + 18.3403 prot_Q3ED65 => Demethylphylloquinol + S-Adenosylmethionine in the chloroplast. S-adenosyl-L-methionine:2-phytyl-1,4-naphthoquinol C-methyltransferase (reversible) (EC 2.1.1.329), encoded by At1g23360. Rhea 40551, 40552; KEGG R04994; MetaNetX MNXR109275.
- Demethylphylloquinol + S-Adenosylmethionine + 18.3403 prot_Q3ED65 => H+, proton + Phylloquinol + Adenosylhomocysteine in the chloroplast. S-adenosyl-L-methionine:2-phytyl-1,4-naphthoquinol C-methyltransferase (EC 2.1.1.329), encoded by At1g23360. Rhea 40551, 40552; KEGG R04994; MetaNetX MNXR109275.
- Adenosine 5-triphosphate + 3 H+, proton + 2-Succinylbenzoate + CoA + 6.56457 prot_Q8VYJ1 => Adenosine 5-monophosphate + Diphosphate, Pyrophosphate + 2-Succinylbenzoyl-CoA in the chloroplast. O-succinylbenzoate:CoA ligase (AMP-forming) (EC 6.2.1.26), encoded by At1g30520. Rhea 17009, 17010; KEGG R04030; MetaNetX MNXR146487. Imported from aragem model, gpr from Uniprot
- 2-Succinylbenzoyl-CoA + 0.446876 prot_standard => H2O, water + 1,4-Dihydroxy-2-naphthoyl-CoA in the chloroplast. 4-(2-carboxyphenyl)-4-oxobutanoyl-CoA dehydratase (cyclizing) (EC 4.1.3.36), no gene assigned. Rhea 26562, 26563; KEGG R07263; MetaNetX MNXR110946. Evidence and GPR from Uniprot or BRENDA
- H+, proton + 2,3-Dimethyl-5-phytylquinol + Adenosylhomocysteine + 0.194986 prot_Q9LY74 => 2-Methyl-6-phytylquinol + S-Adenosylmethionine in the chloroplast. S-adenosyl-L-methionine:2-methyl-6-phytyl-1,4-benzoquinol C3-methyltransferase (reversible) (EC 2.1.1.295), encoded by At3g63410. Rhea 37979, 37980; KEGG R07501; MetaNetX MNXR198492.
- 2-Methyl-6-phytylquinol + 0.625611 prot_Q94FY7 => delta-Tocopherol in the chloroplast. delta-tocopherol lyase (decyclizing) (EC 5.5.1.24), encoded by At4g32770. Rhea 37987, 37988; KEGG R07503; MetaNetX MNXR195590.
- delta-Tocopherol + 0.754851 prot_Q94FY7 => 2-Methyl-6-phytylquinol in the chloroplast. delta-tocopherol lyase (decyclizing) (reversible) (EC 5.5.1.24), encoded by At4g32770. Rhea 37987, 37988; KEGG R07503; MetaNetX MNXR195590.
- delta-Tocopherol + S-Adenosylmethionine + 352546 prot_Q9ZSK1 => H+, proton + beta-Tocopherol + Adenosylhomocysteine in the chloroplast. S-adenosyl-L-methionine:delta-tocopherol 5-O-methyltransferase (EC 2.1.1.95), encoded by At1g64970. Rhea 37991, 37992; KEGG R07504; MetaNetX MNXR188926. Imported from aragem model, gpr from Uniprot
- alpha-Ketoglutarate, 2-Oxoglutarate + 2 H+, proton + Isochorismate + 1056.57 prot_Q15KI9 => 2-Succinyl-5-enolpyruvyl-6-hydroxy-3-cyclohexene-1-carboxylate + CO2, carbon dioxide in the chloroplast. 2-succinyl-5-enolpyruvyl-6-hydroxy-3-cyclohexene-1-carboxylate synthase (EC 2.2.1.9), encoded by At1g68890/At1g68900. Rhea 25593, 25594; KEGG R08165; MetaNetX MNXR146404. Imported from aragem model, gpr from Uniprot
- 2-Succinyl-5-enolpyruvyl-6-hydroxy-3-cyclohexene-1-carboxylate + 0.316337 prot_Q15KI9 => Pyruvate + H+, proton + (1R,6R)-6-Hydroxy-2-succinylcyclohexa-2,4-diene-1-carboxylate in the chloroplast. 2-succinyl-6-hydroxy-2,4-cyclohexadiene-1-carboxylate synthase (EC 4.2.99.20), encoded by At1g68890/At1g68900. Rhea 25597, 25598; KEGG R08166; MetaNetX MNXR150168. Imported from aragem model, gpr from Uniprot
- H+, proton + 6-Geranylgeranyl-2,3-dimethylbenzene-1,4-diol + Adenosylhomocysteine + 0.136487 prot_Q9LY74 => 6-Geranylgeranyl-2-methylbenzene-1,4-diol + S-Adenosylmethionine in the chloroplast. S-adenosyl-L-methionine:6-geranylgeranyl-2-methylbenzene-1,4-diol C3-methyltransferase (reversible) (EC 2.1.1.295), encoded by At3g63410. Rhea 38007, 38008; KEGG R10710; MetaNetX MNXR114029.
- 6-Geranylgeranyl-2-methylbenzene-1,4-diol + S-Adenosylmethionine + 0.150496 prot_Q9LY74 => H+, proton + 6-Geranylgeranyl-2,3-dimethylbenzene-1,4-diol + Adenosylhomocysteine in the chloroplast. S-adenosyl-L-methionine:6-geranylgeranyl-2-methylbenzene-1,4-diol C3-methyltransferase (EC 2.1.1.295), encoded by At3g63410. Rhea 38007, 38008; KEGG R10710; MetaNetX MNXR114029.
- NADPH + H+, proton + 2-Phytyl-1,4-naphthoquinone + 1.78686 prot_Q8GXR9 => NADP+ + Demethylphylloquinol in the chloroplast. NADPH:demethylphylloquinone oxidoreductase (EC 1.6.5.12), encoded by At5g08740. Rhea 47744, 47745; KEGG R11061; MetaNetX MNXR114364.
- NADP+ + Demethylphylloquinol + 3.08091 prot_Q8GXR9 => NADPH + H+, proton + 2-Phytyl-1,4-naphthoquinone in the chloroplast. NADPH:demethylphylloquinone oxidoreductase (reversible) (EC 1.6.5.12), encoded by At5g08740. Rhea 47744, 47745; KEGG R11061; MetaNetX MNXR114364.
- gamma-Tocopherol + S-Adenosylmethionine + 3525.46 prot_Q9ZSK1 => H+, proton + alpha-Tocopherol + Adenosylhomocysteine in the chloroplast. S-adenosyl-L-methionine:gamma-tocopherol 5-O-methyltransferase (EC 2.1.1.95), encoded by At1g64970. Rhea 24012, 24013; KEGG R07236; MetaNetX MNXR146572. Imported from aragem model, gpr from Uniprot
- (1R,6R)-6-Hydroxy-2-succinylcyclohexa-2,4-diene-1-carboxylate + 0.433019 prot_Q15KI9 => H2O, water + 2-Succinylbenzoate in the chloroplast. (1R,6R)-6-hydroxy-2-succinylcyclohexa-2,4-diene-1-carboxylate hydrolyase (2-succinylbenzoate-forming) (EC 4.2.1.113), encoded by At1g68890/At1g68900. Rhea 10196, 10197; KEGG R04031; MetaNetX MNXR148517. Imported from aragem model, gpr from Uniprot
- 2,3-Dimethyl-5-phytylquinol + 0.506237 prot_Q94FY7 => gamma-Tocopherol in the chloroplast. gamma-tocopherol lyase (decyclizing) (EC 5.5.1.24), encoded by At4g32770. Rhea 37983, 37984; KEGG R07502; MetaNetX MNXR146509.
- gamma-Tocopherol + 0.677927 prot_Q94FY7 => 2,3-Dimethyl-5-phytylquinol in the chloroplast. gamma-tocopherol lyase (decyclizing) (reversible) (EC 5.5.1.24), encoded by At4g32770. Rhea 37983, 37984; KEGG R07502; MetaNetX MNXR146509.
- Geranylgeranyl_diphosphate + Homogentisate + 0.446876 prot_standard => Diphosphate, Pyrophosphate + 6-Geranylgeranyl-2-methylbenzene-1,4-diol + CO2, carbon dioxide in the chloroplast. geranylgeranyl-diphosphate:homogentisate geranylgeranyltransferase (EC 2.5.1.116), no gene assigned. Rhea 38003, 38004; KEGG R10708; MetaNetX MNXR114027. Imported from aragem model, gpr from Uniprot
- [PR010401] Phytyl_diphosphate + 2-Carboxy-1,4-naphthoquinone + 0.865382 prot_Q0WUA3 => Diphosphate, Pyrophosphate + 2-Phytyl-1,4-naphthoquinone + CO2, carbon dioxide in the chloroplast. phytyl-diphosphate:2-carboxy-1,4-naphthoquinone phytyltransferase (EC 2.5.1.130), encoded by At1g60600. Rhea 47740, 47741; KEGG R12255; MetaNetX MNXR121957. Evidence and GPR from Uniprot or BRENDA

Genes: At1g18870, At1g74710, At1g30520, At1g68890/At1g68900, At1g23360, At1g64970, At2g18950, At3g63410, At4g32770, At5g08740, At1g60600

Subsystem: Ubiquinone and other terpenoid-quinone biosynthesis